Pathway: Xylene degradation - Sulfitobacter sp. JL08
KEGG pathway suli00622
Organism: Sulfitobacter sp. JL08 (Prokaryotes > Bacteria > Alphaproteobacteria > Sulfitobacter)
Genes are placed on KEGG's reference pathway by orthology. The organism may not use every step.
Class: Metabolism > Xenobiotics biodegradation and metabolism

## Reactions
  4-Methylcatechol => 2-Hydroxy-5-methyl-cis,cis-muconic semialdehyde. 4-Methylcatechol + Oxygen <=> 2-Hydroxy-5-methyl-cis,cis-muconic semialdehyde (R05295, EC 1.13.11.2). Catalysed by catechol 2,3-dioxygenase: C1J05_17935.
  2-Hydroxy-5-methyl-cis,cis-muconate <=> 2-Oxo-5-methyl-cis-muconate (R05389, EC 5.3.2.6). Catalysed by 4-oxalocrotonate tautomerase: C1J05_19240.
  2,3-Dihydroxytoluene => 2-Hydroxy-6-keto-2,4-heptadienoate. 2,3-Dihydroxytoluene + Oxygen <=> 2-Hydroxy-6-keto-2,4-heptadienoate (R04089, EC 1.13.11.2). Catalysed by catechol 2,3-dioxygenase: C1J05_17935.
